Vitamin B6 metabolism - Salinibacter ruber M8
KEGG pathway srm00750
Organism: Salinibacter ruber M8 (Prokaryotes > Bacteria > Rhodothermota > Salinibacter)
The steps and any description are KEGG's general ones. This genome's genes are matched to them by orthology.
Class: Metabolism > Metabolism of cofactors and vitamins

[Pyridoxal phosphate biosynthesis, erythrose-4P => pyridoxal-P (module M00124, partly present)]
1) D-Erythrose 4-phosphate <=> 4-Phospho-D-erythronate. Reaction R01825. No gene is listed for this step.
2) 4-Phospho-D-erythronate <=> 2-Oxo-3-hydroxy-4-phosphobutanoate. 4-Phospho-D-erythronate + NAD+ <=> 2-Oxo-3-hydroxy-4-phosphobutanoate + NADH + H+ (R04210, EC 1.1.1.290). Catalysed by erythronate-4-phosphate dehydrogenase: pdxB (SRM_02299).
3) 2-Oxo-3-hydroxy-4-phosphobutanoate <=> O-Phospho-4-hydroxy-L-threonine. O-Phospho-4-hydroxy-L-threonine + 2-Oxoglutarate <=> 2-Oxo-3-hydroxy-4-phosphobutanoate + L-Glutamate (R05085, EC 2.6.1.52). Catalysed by phosphoserine aminotransferase: serC (SRM_02433).
4) O-Phospho-4-hydroxy-L-threonine => 2-Amino-3-oxo-4-phosphonooxybutyrate. Reaction R05681. No gene is listed for this step.
5) 2-Amino-3-oxo-4-phosphonooxybutyrate => 3-Amino-2-oxopropyl phosphate. Reaction R07406. No gene is listed for this step.
6) 3-Amino-2-oxopropyl phosphate => Pyridoxine phosphate. 3-Amino-2-oxopropyl phosphate + 1-Deoxy-D-xylulose 5-phosphate <=> Pyridoxine phosphate + Orthophosphate + 2 H2O (R05838, EC 2.6.99.2). Catalysed by pyridoxine 5-phosphate synthase: pdxJ (SRM_02297).
7) Pyridoxine phosphate => Pyridoxal phosphate. Pyridoxine phosphate + Oxygen <=> Hydrogen peroxide + Pyridoxal phosphate (R00278, EC 1.4.3.5). Catalysed by pyridoxamine 5'-phosphate oxidase: pdxH (SRM_00630), pdxH (SRM_01614).

[Further reactions]
O-Phospho-4-hydroxy-L-threonine => 4-Hydroxy-L-threonine. O-Phospho-4-hydroxy-L-threonine + H2O <=> 4-Hydroxy-L-threonine + Orthophosphate (R05086, EC 4.2.3.1). Catalysed by threonine synthase: thrC (SRM_02597).
Pyridoxine <=> Pyridoxal. Pyridoxine + Oxygen <=> Pyridoxal + Hydrogen peroxide (R01711, EC 1.4.3.5). Catalysed by pyridoxamine 5'-phosphate oxidase: pdxH.
Pyridoxamine phosphate => Pyridoxal phosphate. Pyridoxamine phosphate + H2O + Oxygen <=> Pyridoxal phosphate + Ammonia + Hydrogen peroxide (R00277, EC 1.4.3.5). Catalysed by pyridoxamine 5'-phosphate oxidase: pdxH.
Pyridoxamine <=> Pyridoxal. Pyridoxamine + H2O + Oxygen <=> Pyridoxal + Ammonia + Hydrogen peroxide (R01710, EC 1.4.3.5). Catalysed by pyridoxamine 5'-phosphate oxidase: pdxH.
